Vibrio parahaemolyticus RIMD 2210633 (ModelSEED/ProjectNotebooks): Glycine, serine and threonine metabolism
Organism: Vibrio parahaemolyticus RIMD 2210633
24 reactions and 33 genes.
The model file names no subsystems; reactions are grouped by the subsystem or pathway that their identifiers have in BiGG, VMH, KEGG or MetaCyc, so a group may be only a fragment of its pathway.

reaction | equation | compartment | EC | gene rule | PMID
3-Phosphoserine:2-oxoglutarate aminotransferase | 2-Oxoglutarate + phosphoserine <-> L-Glutamate + 3-Phosphonooxypyruvate | cytosol | 2.6.1.52 | peg_1247 | -
3-Phospho-D-glycerate:NAD+ 2-oxidoreductase | NAD + 3-Phosphoglycerate <-> NADH + 3-Phosphonooxypyruvate + H+ | cytosol | 1.1.1.95 | peg_2593 or peg_2914 | -
ATP:L-aspartate 4-phosphotransferase | ATP + L-Aspartate + H+ <-> ADP + 4-Phospho-L-aspartate | cytosol | 2.7.2.4 | peg_2764 or peg_494 or peg_4936 or peg_2547 | -
L-Aspartate-4-semialdehyde:NADP+ oxidoreductase (phosphorylating) | NADPH + 4-Phospho-L-aspartate -> Phosphate + L-Aspartate4-semialdehyde + NADP | cytosol | 1.2.1.11 | peg_2124 or peg_2192 | -
L-Homoserine:NAD+ oxidoreductase | NAD + L-Homoserine <-> L-Aspartate4-semialdehyde + NADH + H+ | cytosol | 1.1.1.3 | peg_2764 or peg_494 | -
L-Homoserine:NADP+ oxidoreductase | L-Homoserine + NADP <-> L-Aspartate4-semialdehyde + NADPH + H+ | cytosol | 1.1.1.3 | peg_2764 or peg_494 | -
p-cumic alcohol:NAD+ oxidoreductase | NAD + Betaine aldehyde + H2O <-> BET + NADH + 2 H+ | cytosol | 1.2.1.8 | peg_4193 | -
p-Cumic alcohol:NADP+ oxidoreductase | Betaine aldehyde + H2O + NADP <-> NADPH + BET + 2 H+ | cytosol | 1.2.1.8 | peg_4193 | -
D-serine ammonia-lyase | D-Serine -> Pyruvate + NH3 | cytosol | 4.3.1.18 | peg_1248 | -
L-Serine:pyruvate aminotransferase | Pyruvate + L-Serine <-> L-Alanine + Hydroxypyruvate | cytosol | 2.6.1.51 | peg_2714 | -
L-O-Phosphoserine phosphohydrolase | H2O + phosphoserine -> Phosphate + L-Serine + H+ | cytosol | 3.1.3.3 | peg_2431 or peg_3429 or peg_3173 | -
L-serine ammonia-lyase | L-Serine -> Pyruvate + NH3 | cytosol | 4.2.1.13, 4.3.1.17, 4.3.1.19 | peg_1880 or peg_3334 | -
5,10-Methylenetetrahydrofolate:glycine hydroxymethyltransferase | 5-10-Methylenetetrahydrofolate + H2O + Glycine <-> L-Serine + Tetrahydrofolate | cytosol | 2.1.2.1 | peg_3883 or peg_715 | -
L-Serine hydro-lyase (adding indoleglycerol-phosphate) | L-Serine + Indoleglycerol phosphate <-> L-Tryptophan + H2O + Glyceraldehyde3-phosphate | cytosol | 4.2.1.20 | peg_1961 and peg_1960 | -
S-aminomethyldihydrolipoylprotein:(6S)-tetrahydrofolate | S-Aminomethyldihydrolipoylprotein + Tetrahydrofolate -> 5-10-Methylenetetrahydrofolate + Dihydrolipolprotein + NH3 | cytosol | 2.1.2.10 | peg_3882 and peg_4922 | -
dihydrolipoylprotein:NAD+ oxidoreductase | NAD + Dihydrolipolprotein <-> NADH + H+ + Lipoylprotein | cytosol | 1.8.1.4 | peg_3881 or peg_3882 or peg_1027 or peg_2517 | -
glycine:lipoylprotein oxidoreductase (decarboxylating and | Glycine + H+ + Lipoylprotein -> CO2 + S-Aminomethyldihydrolipoylprotein | cytosol | 1.4.4.2 | peg_3881 | -
ATP:L-homoserine O-phosphotransferase | L-Homoserine + ATP <-> ADP + O-Phospho-L-homoserine | cytosol | 2.7.1.39 | peg_495 | -
O-Phospho-L-homoserine phospho-lyase (adding water) | H2O + O-Phospho-L-homoserine -> Phosphate + L-Threonine + H+ | cytosol | 4.2.3.1, 4.2.99.2 | peg_496 | -
L-threonine ammonia-lyase | L-Threonine -> 2-Oxobutyrate + NH3 | cytosol | 4.3.1.19 | peg_3062 | -
L-Threonine acetaldehyde-lyase | L-Threonine <-> Glycine + Acetaldehyde | cytosol | 4.1.2.5 | peg_4091 | -
Succinyl-CoA:glycine C-succinyl-transferase(decarboxylating) | Acetyl-CoA + Glycine <-> CoA + L-2-Amino-acetoacetate | cytosol | 2.3.1.29 | peg_4590 | -
L-Threonine:NAD+ oxidoreductase | NAD + L-Threonine <-> NADH + L-2-Amino-acetoacetate + H+ | cytosol | 1.1.1.103 | peg_4589 | -
ATP:(R)-glycerate 3-phosphotransferase | ATP + Glycerate <-> ADP + 3-Phosphoglycerate | cytosol | 2.7.1.31 | peg_3197 | -